Metabolic pathways - Populus trichocarpa (black cottonwood) (part 13 of 13)
KEGG pathway pop01100
Organism: Populus trichocarpa (black cottonwood) (Eukaryotes > Plants > Eudicots > Willow family)
Projected from a reference pathway through KEGG orthologs, so not all of it need apply to this organism.

Further reactions:
5-Hydroxykynurenamine <=> 5-Hydroxykynurenine. 5-Hydroxykynurenamine + CO2 <=> 5-Hydroxykynurenine (R04909, EC 4.1.1.28). Catalysed by aromatic-L-amino-acid/L-tryptophan decarboxylase: 18104108, 7459533, 7466062, 7489641, 7490797.
L-Selenocystathionine <=> Selenohomocysteine. L-Selenocystathionine + H2O <=> Selenohomocysteine + Ammonia + Pyruvate (R04941, EC 4.4.1.13). Catalysed by cysteine-S-conjugate beta-lyase: 18106110.
Selenohomocysteine <=> L-Selenomethionine. Selenohomocysteine + 5-Methyltetrahydropteroyltri-L-glutamate <=> L-Selenomethionine + Tetrahydropteroyltri-L-glutamate (R09365, EC 2.1.1.14). Catalysed by 5-methyltetrahydropteroyltriglutamate--homocysteine methyltransferase: 112323225, 18098013, 7478605, 7482366.
L-Selenomethionine <=> Methaneselenol. L-Selenomethionine + H2O <=> Methaneselenol + Ammonia + 2-Oxobutanoate (R04770, EC 4.4.1.11). Catalysed by methionine-gamma-lyase: 7462830, 7477821.
L-Selenomethionine <=> Se-Methylselenomethionine. S-Adenosyl-L-methionine + L-Selenomethionine <=> S-Adenosyl-L-homocysteine + Se-Methylselenomethionine (R04772, EC 2.1.1.12). Catalysed by methionine S-methyltransferase: 18098376.
L-Selenomethionine <=> Selenomethionyl-tRNA(Met). ATP + L-Selenomethionine + tRNA(Met) <=> AMP + Diphosphate + Selenomethionyl-tRNA(Met) (R04773, EC 6.1.1.10). Catalysed by methionyl-tRNA synthetase: 18107083, 7489580, 7495848.
GA1 <=> GA2. GA1 + H2O <=> GA2 + D-Galactose (R05112, EC 3.2.1.23). Catalysed by beta-galactosidase: 18096813.
GA2 <=> Lactosylceramide. GA2 + H2O <=> Lactosylceramide + N-Acetyl-D-galactosamine (R03492, EC 3.2.1.52). Catalysed by hexosaminidase: 18095014, 18095016, 7458608, 7462126.
Guanosine 3'-phosphate <=> Guanosine. Guanosine 3'-phosphate + H2O <=> Guanosine + Orthophosphate (R02148, EC 3.1.3.6). Catalysed by 5'/3'-nucleotidase: 18096798, 18102519, 7485728.
trans-3-Chloroacrylic acid <=> trans-3-Chloroallyl aldehyde. trans-3-Chloroallyl aldehyde + H2O <=> trans-3-Chloroacrylic acid + 2 H+ (R05237, EC 1.2.1.3). Catalysed by aldehyde dehydrogenase (NAD+): 18095692, 7453761, 7460961, 7466457, 7479170, 7480051, 7480157, 7481430, 7483487.
trans-3-Chloroallyl aldehyde <=> trans-3-Chloro-2-propene-1-ol. trans-3-Chloro-2-propene-1-ol + NAD+ <=> trans-3-Chloroallyl aldehyde + NADH + H+ (R05233, EC 1.1.1.1). Catalysed by alcohol dehydrogenase: 18103462, 7489086, 7490826; S-(hydroxymethyl)glutathione dehydrogenase / alcohol dehydrogenase: 7461480, 7464412, 7484069, 7491072, 7496883.
cis-3-Chloroacrylic acid <=> cis-3-Chloroallyl aldehyde. cis-3-Chloroallyl aldehyde + H2O <=> cis-3-Chloroacrylic acid + 2 H+ (R05238, EC 1.2.1.3). Catalysed by aldehyde dehydrogenase (NAD+): 18095692, 7453761, 7460961, 7466457, 7479170, 7480051, 7480157, 7481430, 7483487.
cis-3-Chloroallyl aldehyde <=> cis-3-Chloro-2-propene-1-ol. cis-3-Chloro-2-propene-1-ol + NAD+ <=> cis-3-Chloroallyl aldehyde + NADH + H+ (R05234, EC 1.1.1.1). Catalysed by alcohol dehydrogenase: 18103462, 7489086, 7490826; S-(hydroxymethyl)glutathione dehydrogenase / alcohol dehydrogenase: 7461480, 7464412, 7484069, 7491072, 7496883.
Chloroacetic acid <=> Chloroacetaldehyde. Chloroacetaldehyde + NAD+ + H2O <=> Chloroacetic acid + NADH + H+ (R05286, EC 1.2.1.3). Catalysed by aldehyde dehydrogenase (NAD+): 18095692, 7453761, 7460961, 7466457, 7479170, 7480051, 7480157, 7481430, 7483487.
cis-2-Chloro-4-carboxymethylenebut-2-en-1,4-olide <=> 2-Chloromaleylacetate. cis-2-Chloro-4-carboxymethylenebut-2-en-1,4-olide + H2O <=> 2-Chloromaleylacetate (R05511, EC 3.1.1.45). Catalysed by carboxymethylenebutenolidase: 7462064, 7475781.
1-Phosphatidyl-1D-myo-inositol 3,5-bisphosphate <=> 1-Phosphatidyl-1D-myo-inositol 3-phosphate. ATP + 1-Phosphatidyl-1D-myo-inositol 3-phosphate <=> ADP + 1-Phosphatidyl-1D-myo-inositol 3,5-bisphosphate (R05802, EC 2.7.1.150). Catalysed by 1-phosphatidylinositol-3-phosphate 5-kinase: 18094677, 18104493, 7461953, 7467444, 7475536, 7482879.
L-Allothreonine <=> Glycine. L-Allothreonine <=> Glycine + Acetaldehyde (R06171, EC 4.1.2.48). Catalysed by threonine aldolase: 7487180, 7487703.
Kaempferol <=> Quercetin. Kaempferol + [Reduced NADPH---hemoprotein reductase] + Oxygen <=> Quercetin + [Oxidized NADPH---hemoprotein reductase] + H2O (R06538, EC 1.14.14.82). Catalysed by flavonoid 3'-monooxygenase: 7482418.
(-)-Epicatechin <=> Cyanidin. (-)-Epicatechin + 2 NADP+ <=> Cyanidin + 2 NADPH + H+ (R06542, EC 1.3.1.77). Catalysed by anthocyanidin reductase: 7490768, 7495295.
Cyanidin <=> Leucocyanidin. Cyanidin + Succinate + CO2 + 2 H2O <=> Leucocyanidin + 2-Oxoglutarate + Oxygen + H+ (R05036, EC 1.14.20.4). Catalysed by anthocyanidin synthase: 7465826, 7490928.
Leucocyanidin <=> Taxifolin. Leucocyanidin + NADP+ <=> Taxifolin + NADPH + H+ (R03636, EC 1.1.1.219). Catalysed by bifunctional dihydroflavonol 4-reductase/flavanone 4-reductase: 7454367, 7471942.
Leucocyanidin <=> Taxifolin. Leucocyanidin + 2-Oxoglutarate + Oxygen <=> Taxifolin + Succinate + CO2 + H2O (R05723, EC 1.14.20.4). Catalysed by anthocyanidin synthase: 7465826, 7490928.
1-(1-Alkenyl)-sn-glycero-3-phosphoethanolamine <=> O-1-Alk-1-enyl-2-acyl-sn-glycero-3-phosphoethanolamine. O-1-Alk-1-enyl-2-acyl-sn-glycero-3-phosphoethanolamine + H2O <=> 1-(1-Alkenyl)-sn-glycero-3-phosphoethanolamine + Carboxylate (R07379, EC 3.1.1.4). Catalysed by secretory phospholipase A2: 7470103, 7485480; TAG lipase / steryl ester hydrolase / phospholipase A2 / LPA acyltransferase: 7464118, 7473582.
Teasterone <=> Cathasterone. Cathasterone + Oxygen + Reduced acceptor <=> Teasterone + H2O + Acceptor (R07431, EC 1.14.-.-). Catalysed by 3-epi-6-deoxocathasterone 23-monooxygenase: 7495513; 3-epi-6-deoxocathasterone 23-monooxygenase: 18096744, 7465155.
Cathasterone <=> 6-Oxocampestanol. 6-Oxocampestanol + Oxygen + NADPH <=> Cathasterone + NADP+ + H2O (R07430, EC 1.14.13.-). Catalysed by steroid 22S-hydroxylase: 18099286, 18101214.
Campestanol <=> 6-Deoxocathasterone. Campestanol + Oxygen + [Reduced NADPH---hemoprotein reductase] <=> 6-Deoxocathasterone + [Oxidized NADPH---hemoprotein reductase] + H2O (R07454, EC 1.14.14.178). Catalysed by steroid 22S-hydroxylase: 18099286, 18101214; steroid 22S-hydroxylase: 7467663, 7469349.
Typhasterol <=> Castasterone. Typhasterol + NADPH + H+ + Oxygen <=> Castasterone + NADP+ + H2O (R07470, EC 1.14.-.-). Catalysed by typhasterol/6-deoxotyphasterol 2alpha-hydroxylase: 18094718, 18094719, 7471660, 7478346, 7478347, 7483131.
4-Fluoromuconolactone <=> 2-Maleylacetate. 4-Fluoromuconolactone + H2O <=> 2-Maleylacetate + Hydrofluoric acid (R08121, EC 3.1.1.45). Catalysed by carboxymethylenebutenolidase: 7462064, 7475781.
9-cis-Retinol <=> 9-cis-Retinal. 9-cis-Retinol + NADP+ <=> 9-cis-Retinal + NADPH + H+ (R08383, EC 1.1.1.-). Catalysed by retinol dehydrogenase 12: 7487251.
N-Acetyl-D-galactosamine <=> N-Acetyl-alpha-D-galactosamine 1-phosphate. N-Acetyl-D-galactosamine + ATP <=> N-Acetyl-alpha-D-galactosamine 1-phosphate + ADP (R08967, EC 2.7.1.157). Catalysed by N-acetylgalactosamine kinase: 7485841, 7485886.
7(1)-Hydroxychlorophyll a <=> Chlorophyll b. 7(1)-Hydroxychlorophyll a + NAD+ <=> Chlorophyll b + NADH + H+ (R09069, EC 1.1.1.294). Catalysed by chlorophyll(ide) b reductase: 7458766, 7486871.
Chlorophyll b <=> Chlorophyllide b. Chlorophyllide b + Phytyl diphosphate <=> Chlorophyll b + Diphosphate (R09067, EC 2.5.1.62). Catalysed by chlorophyll/bacteriochlorophyll a synthase: 7466089, 7487329.
Chlorophyll b <=> Chlorophyllide b. Chlorophyll b + H2O <=> Chlorophyllide b + Phytol (R09068, EC 3.1.1.14). Catalysed by chlorophyllase: 18109913, 7474174.
7(1)-Hydroxychlorophyll a <=> Chlorophyll b. 7(1)-Hydroxychlorophyll a + NADP+ <=> Chlorophyll b + NADPH + H+ (R09070, EC 1.1.1.294). Catalysed by chlorophyll(ide) b reductase: 7458766, 7486871.
7(1)-Hydroxychlorophyll a <=> Chlorophyll a. 7(1)-Hydroxychlorophyll a + 2 Reduced ferredoxin + 2 H+ <=> Chlorophyll a + 2 Oxidized ferredoxin + H2O (R09071, EC 1.17.7.2). Catalysed by 7-hydroxymethyl chlorophyll a reductase: 7477016.
Links Long-chain acyl-CoA and CoA. Long-chain acyl-CoA + H2O <=> Long-chain fatty acid + CoA (R09450, EC 3.1.2.2). Catalysed by acyl-coenzyme A thioesterase 1/2/4: 7464929.
Leukotriene C4 <=> Leukotriene D4. Leukotriene C4 + H2O <=> Leukotriene D4 + L-Glutamate (R09875, EC 3.4.19.14). Catalysed by gamma-glutamyltranspeptidase / glutathione hydrolase / leukotriene-C4 hydrolase: 18107664, 7467706, 7477120.
Linamarin <=> Acetone cyanohydrin. Linamarin + H2O <=> Acetone cyanohydrin + beta-D-Glucose (R10040, EC 3.2.1.21). Catalysed by beta-glucosidase: 127904853, 127904951, 127904953, 127904954, 127905053, 18094949, 18094953, 18094967, 18095871, 18097263, 18099024, 18108692, 18109465, 7456809, 7458280, 7462841, 7472982, 7472983, 7472984, 7474389, 7487049, 7498208; beta-glucosidase: 18101285, 7469892, 7478601, 7481491, 7489657, 7490874; beta-glucosidase: 18095620, 18097400, 18103692, 7462477.
Very-long-chain (3R)-3-hydroxyacyl-CoA <=> Very-long-chain 3-oxoacyl-CoA. Very-long-chain (3R)-3-hydroxyacyl-CoA + NADP+ <=> Very-long-chain 3-oxoacyl-CoA + NADPH + H+ (R10826, EC 1.1.1.330). Catalysed by 17beta-estradiol 17-dehydrogenase / very-long-chain 3-oxoacyl-CoA reductase: 7477061, 7477062, 7477063, 7494801, 7494803.
Very-long-chain (3R)-3-hydroxyacyl-CoA <=> Very-long-chain trans-2,3-dehydroacyl-CoA. Very-long-chain (3R)-3-hydroxyacyl-CoA <=> Very-long-chain trans-2,3-dehydroacyl-CoA + H2O (R10827, EC 4.2.1.134). Catalysed by very-long-chain (3R)-3-hydroxyacyl-CoA dehydratase: 7480190, 7485725.
1-Phosphatidyl-1D-myo-inositol 3,5-bisphosphate <=> 1-Phosphatidyl-1D-myo-inositol 5-phosphate. 1-Phosphatidyl-1D-myo-inositol 3,5-bisphosphate + H2O <=> 1-Phosphatidyl-1D-myo-inositol 5-phosphate + Orthophosphate (R10928, EC 3.1.3.95). Catalysed by myotubularin-related protein 1/2: 18101319, 7468469.
(S)-2-Aminobutanoate <=> 2-Oxobutanoate. (S)-2-Aminobutanoate + 2-Oxoglutarate <=> 2-Oxobutanoate + L-Glutamate (R10991, EC 2.6.1.42). Catalysed by branched-chain amino acid aminotransferase: 18102075, 7465551, 7467241, 7469663.
(S)-2-Aminobutanoate <=> 2-Oxobutanoate. L-Alanine + 2-Oxobutanoate <=> Pyruvate + (S)-2-Aminobutanoate (R10992, EC 2.6.1.44). Catalysed by alanine-glyoxylate transaminase / (R)-3-amino-2-methylpropionate-pyruvate transaminase: 7456937, 7460426, 7468078.
(S)-2-Aminobutanoate <=> gamma-L-Glutamyl-L-2-aminobutyrate. ATP + L-Glutamate + (S)-2-Aminobutanoate <=> ADP + Orthophosphate + gamma-L-Glutamyl-L-2-aminobutyrate (R10993, EC 6.3.2.2). Catalysed by glutamate---cysteine ligase: 7458171, 7472768.
gamma-L-Glutamyl-L-2-aminobutyrate <=> Ophthalmate. ATP + gamma-L-Glutamyl-L-2-aminobutyrate + Glycine <=> ADP + Orthophosphate + Ophthalmate (R10994, EC 6.3.2.3). Catalysed by glutathione synthase: 18098825, 18104039.
1-Phosphatidyl-1D-myo-inositol 3,5-bisphosphate <=> 1-Phosphatidyl-1D-myo-inositol 3-phosphate. 1-Phosphatidyl-1D-myo-inositol 3,5-bisphosphate + H2O <=> 1-Phosphatidyl-1D-myo-inositol 3-phosphate + Orthophosphate (R12124, EC 3.1.3.-). Catalysed by phosphatidylinositol 3,5-bisphosphate 5-phosphatase: 18094684, 18104410, 7461950.
Polyprenol <=> Dolichol. Dolichol + NADP+ <=> Polyprenol + NADPH + H+ (R12299, EC 1.3.1.94). Catalysed by 3-oxo-5-alpha-steroid 4-dehydrogenase 3 / polyprenol reductase: 7463988, 7477843.
Dolichol <=> Dolichyl phosphate. CTP + Dolichol <=> CDP + Dolichyl phosphate (R01018, EC 2.7.1.108). Catalysed by dolichol kinase: 7491163.
Dolichal <=> ditrans,polycis-Polyprenal. Dolichal + NADP+ <=> ditrans,polycis-Polyprenal + NADPH + H+ (R13444, EC 1.3.1.94). Catalysed by 3-oxo-5-alpha-steroid 4-dehydrogenase 3 / polyprenol reductase: 7463988, 7477843.
C22972 <=> C22966 + Hexadecanoic acid. C22972 + H2O <=> C22966 + Hexadecanoic acid (R12687, EC 3.-.-.-). Catalysed by GPI inositol-deacylase: 7467682.
Daidzin <=> Daidzein. Daidzin + H2O <=> Daidzein + beta-D-Glucose (R13051, EC 3.2.1.21). Catalysed by beta-glucosidase: 18101285, 7469892, 7478601, 7481491, 7489657, 7490874; beta-glucosidase: 18095620, 18097400, 18103692, 7462477.
Acyl-[acyl-carrier protein] + Malonyl-[acyl-carrier protein] <=> 3-Oxoacyl-[acyl-carrier protein] + CO2 + Acyl-carrier protein (R02768, EC 2.3.1.179). Catalysed by 3-oxoacyl-[acyl-carrier-protein] synthase II: 18100296, 7458279, 7462999, 7465326, 7467069, 7483587, 7490534.

Other genes on the map:
7481176: cytochrome b-c1 complex subunit Rieske-4, mitochondrial [K00411; EC 7.1.1.8]
7482824: cytochrome b-c1 complex subunit Rieske-4, mitochondrial [K00411; EC 7.1.1.8]
18098129: ubiquinol-cytochrome c reductase cytochrome c1 subunit [K00413]
7460052: ubiquinol-cytochrome c reductase cytochrome c1 subunit [K00413]
7466249: ubiquinol-cytochrome c reductase subunit 6 [K00416]
7467824: ubiquinol-cytochrome c reductase subunit 6 [K00416]
7469215: ubiquinol-cytochrome c reductase subunit 6 [K00416]
7492462: ubiquinol-cytochrome c reductase subunit 6 [K00416]
7462974: ubiquinol-cytochrome c reductase subunit 7 [K00417]
7495757: ubiquinol-cytochrome c reductase subunit 7 [K00417]
18097992: ubiquinol-cytochrome c reductase subunit 9 [K00419]
7478616: ubiquinol-cytochrome c reductase subunit 9 [K00419]
18094657: ATPase 10, plasma membrane-type [K01535; EC 7.1.2.1]
18100478: plasma membrane ATPase 4 isoform X2 [K01535; EC 7.1.2.1]
18100757: plasma membrane ATPase 4 [K01535; EC 7.1.2.1]
18105052: plasma membrane ATPase 1 [K01535; EC 7.1.2.1]
7455665: ATPase 8, plasma membrane-type isoform X1 [K01535; EC 7.1.2.1]
7458476: ATPase 8, plasma membrane-type [K01535; EC 7.1.2.1]
7458740: plasma membrane ATPase 4 [K01535; EC 7.1.2.1]
7461575: plasma membrane ATPase 4 [K01535; EC 7.1.2.1]
7471648: plasma membrane ATPase 1 [K01535; EC 7.1.2.1]
7474844: ATPase 11, plasma membrane-type [K01535; EC 7.1.2.1]
7483448: ATPase 11, plasma membrane-type [K01535; EC 7.1.2.1]
7489469: ATPase 8, plasma membrane-type [K01535; EC 7.1.2.1]
7493214: plasma membrane ATPase [K01535; EC 7.1.2.1]
7496056: ATPase 9, plasma membrane-type [K01535; EC 7.1.2.1]
atpI (4929641): ATP synthase CF0 A subunit [K02108]
127904150: F-type H+-transporting ATPase subunit b [K02109]
atpF (4929639): ATP synthase CF0 B subunit [K02109]
7465390: F-type H+-transporting ATPase subunit b [K02109]
7471598: F-type H+-transporting ATPase subunit b [K02109]
atpH (4929640): ATP synthase CF0 C subunit [K02110]
127904140: ATP synthase subunit alpha, chloroplastic [K02111; EC 7.1.2.2, 7.2.2.1]
atpA (4929638): ATP synthase CF1 alpha subunit [K02111; EC 7.1.2.2, 7.2.2.1]
127904141: ATP synthase subunit beta, chloroplastic [K02112; EC 7.1.2.2, 7.2.2.1]
atpB (4929676): ATP synthase CF1 beta subunit [K02112; EC 7.1.2.2, 7.2.2.1]
18104499: F-type H+-transporting ATPase subunit delta [K02113]
7467447: F-type H+-transporting ATPase subunit delta [K02113]
7486791: F-type H+-transporting ATPase subunit delta [K02113]
atpE (4929675): ATP synthase CF1 epsilon subunit [K02114]
112325759: F-type H+-transporting ATPase subunit gamma [K02115]
7485426: F-type H+-transporting ATPase subunit gamma [K02115]
18105360: LOW QUALITY PROTEIN: ATP synthase subunit a [K02126]
127905543: F-type H+-transporting ATPase subunit alpha [K02132]
7459801: ATP synthase subunit beta, mitochondrial [K02133; EC 7.1.2.2]
7488384: ATP synthase subunit beta, mitochondrial [K02133; EC 7.1.2.2]
18096916: F-type H+-transporting ATPase subunit delta [K02134]
18105110: F-type H+-transporting ATPase subunit delta [K02134]
112328377: F-type H+-transporting ATPase subunit epsilon [K02135]
7491571: F-type H+-transporting ATPase subunit epsilon [K02135]
18105744: F-type H+-transporting ATPase subunit gamma [K02136]
7484730: F-type H+-transporting ATPase subunit gamma [K02136]
7467328: F-type H+-transporting ATPase subunit O [K02137]
7457886: F-type H+-transporting ATPase subunit d [K02138]
7489629: F-type H+-transporting ATPase subunit d [K02138]
7470716: F-type H+-transporting ATPase subunit g [K02140]
7470717: F-type H+-transporting ATPase subunit g [K02140]
7476646: F-type H+-transporting ATPase subunit g [K02140]
7453567: V-type H+-transporting ATPase subunit H [K02144]
7465633: V-type H+-transporting ATPase subunit H [K02144]
7455516: V-type proton ATPase catalytic subunit A [K02145; EC 7.1.2.2]
7497778: V-type proton ATPase catalytic subunit A [K02145; EC 7.1.2.2]
7495957: V-type H+-transporting ATPase subunit d [K02146]
7470417: V-type proton ATPase subunit B 2 isoform X2 [K02147]
7474990: V-type proton ATPase subunit B 2 [K02147]
18095249: V-type H+-transporting ATPase subunit C [K02148]
18107118: V-type H+-transporting ATPase subunit C [K02148]
7495775: V-type H+-transporting ATPase subunit D [K02149]
18108215: V-type H+-transporting ATPase subunit E [K02150]
7482609: V-type H+-transporting ATPase subunit E [K02150]
7487729: V-type H+-transporting ATPase subunit E [K02150]
7454320: V-type H+-transporting ATPase subunit F [K02151]
18104413: V-type H+-transporting ATPase subunit G [K02152]
7457870: V-type H+-transporting ATPase subunit G [K02152]
7467409: V-type H+-transporting ATPase subunit G [K02152]
7468415: V-type H+-transporting ATPase subunit G [K02152]
7470820: V-type H+-transporting ATPase subunit e [K02153]
7471873: V-type H+-transporting ATPase subunit e [K02153]
7456350: V-type proton ATPase subunit a3 [K02154]
7470017: V-type proton ATPase subunit a3 [K02154]
7477645: V-type proton ATPase subunit a2 [K02154]
7490678: V-type proton ATPase subunit a2 [K02154]
7453604: V-type H+-transporting ATPase 16kDa proteolipid subunit [K02155]
7463152: V-type H+-transporting ATPase 16kDa proteolipid subunit [K02155]
7463989: V-type H+-transporting ATPase 16kDa proteolipid subunit [K02155]
7479700: V-type H+-transporting ATPase 16kDa proteolipid subunit [K02155]
7493944: V-type H+-transporting ATPase 16kDa proteolipid subunit [K02155]
7495533: V-type H+-transporting ATPase 16kDa proteolipid subunit [K02155]
7491485: cytochrome c oxidase assembly protein COX11, mitochondrial [K02258]
18095583: cytochrome c oxidase copper chaperone 1 [K02260]
127905544: cytochrome c oxidase subunit 3 [K02262]
7475722: cytochrome c oxidase subunit 5b [K02265]
7490967: cytochrome c oxidase subunit 5b [K02265]
7465548: cytochrome c oxidase subunit 6a [K02266]
18096236: cytochrome c oxidase subunit 6b [K02267]
7486579: cytochrome c oxidase subunit 6b [K02267]
7493359: cytochrome c oxidase subunit 6b [K02267]
127904146: apocytochrome f [K02634]
127904422: apocytochrome f [K02634]
petA (4929683): cytochrome f [K02634]
petB (4929703): cytochrome b6 [K02635]
petD (4929704): cytochrome b6/f complex subunit IV [K02637]
7485623: plastocyanin [K02638]
7496895: plastocyanin [K02638]
18096958: ferredoxin [K02639]
18097130: ferredoxin [K02639]
18098115: ferredoxin [K02639]
18098271: ferredoxin [K02639]
7467494: ferredoxin [K02639]
7471708: ferredoxin [K02639]
7474207: ferredoxin [K02639]
7474908: ferredoxin [K02639]
7477164: ferredoxin [K02639]
7480754: ferredoxin [K02639]
7486907: ferredoxin [K02639]
petG (4929689): cytochrome b6/f complex subunit V [K02640]
18099184: ferredoxin--NADP reductase, leaf isozyme, chloroplastic [K02641; EC 1.18.1.2]
18101088: ferredoxin--NADP reductase, leaf isozyme, chloroplastic [K02641; EC 1.18.1.2]
7487565: ferredoxin--NADP reductase, root isozyme, chloroplastic [K02641; EC 1.18.1.2]
7467482: photosystem I subunit II [K02692]
7474216: photosystem I subunit II [K02692]
7471200: photosystem I subunit IV [K02693]
7477808: photosystem I subunit III [K02694]
7478401: photosystem I subunit VI [K02695]
psaI (4929680): photosystem I subunit VIII [K02696]
psaJ (4929692): photosystem I subunit IX [K02697]
18107507: photosystem I subunit X [K02698]
7471593: photosystem I subunit X [K02698]
7463368: photosystem I subunit XI [K02699]
7471126: photosystem I subunit XI [K02699]
7466740: photosystem I subunit PsaN [K02701]
7466843: photosystem I subunit PsaN [K02701]
127904015: photosystem II CP47 chlorophyll apoprotein [K02704]
127904016: photosystem II CP47 chlorophyll apoprotein [K02704]
psbB (4929699): photosystem II 47 kDa protein [K02704]
127904143: photosystem II CP43 chlorophyll apoprotein [K02705]
psbC (4929655): photosystem II 44 kDa protein [K02705]
psbE (4929687): photosystem II protein V [K02707]
psbF (4929686): photosystem II protein VI [K02708]
psbH (4929702): photosystem II protein H [K02709]
psbI (4929634): photosystem II protein I [K02710]
psbJ (4929684): photosystem II protein J [K02711]
psbK (4929633): photosystem II protein K [K02712]
psbL (4929685): photosystem II protein L [K02713]
psbM (4929648): photosystem II protein M [K02714]
7473131: photosystem II oxygen-evolving enhancer protein 1 [K02716]
7480481: photosystem II oxygen-evolving enhancer protein 1 [K02716]
7458603: photosystem II oxygen-evolving enhancer protein 2 [K02717]
7464819: photosystem II oxygen-evolving enhancer protein 2 [K02717]
7480710: photosystem II oxygen-evolving enhancer protein 2 [K02717]
psbT (4929700): photosystem II protein T [K02718]
7476887: photosystem II PsbW protein [K02721]
7479997: photosystem II PsbW protein [K02721]
7460727: photosystem II PsbY protein [K02723]
7480941: photosystem II PsbY protein [K02723]
psbZ (4929658): photosystem II protein Z [K02724]
18095761: photosystem II 10kDa protein [K03541]
18095762: photosystem II 10kDa protein [K03541]
7454978: photosystem II 10kDa protein [K03541]
7470970: photosystem II 10kDa protein [K03541]
7463155: photosystem II 22kDa protein [K03542]
7462970: V-type H+-transporting ATPase 21kDa proteolipid subunit [K03661]
7495751: V-type H+-transporting ATPase 21kDa proteolipid subunit [K03661]
petN (4929647): cytochrome b6/f complex subunit VIII [K03689]
18097462: internal alternative NAD(P)H-ubiquinone oxidoreductase A1, mitochondrial [K03885; EC 1.6.5.9]
18102975: internal alternative NAD(P)H-ubiquinone oxidoreductase A1, mitochondrial [K03885; EC 1.6.5.9]
7481472: internal alternative NAD(P)H-ubiquinone oxidoreductase A2, mitochondrial [K03885; EC 1.6.5.9]
7485597: external alternative NAD(P)H-ubiquinone oxidoreductase B2, mitochondrial [K03885; EC 1.6.5.9]
7490782: external alternative NAD(P)H-ubiquinone oxidoreductase B2, mitochondrial isoform X1 [K03885; EC 1.6.5.9]
7497402: external alternative NAD(P)H-ubiquinone oxidoreductase B1, mitochondrial isoform X1 [K03885; EC 1.6.5.9]
7497403: external alternative NAD(P)H-ubiquinone oxidoreductase B4, mitochondrial [K03885; EC 1.6.5.9]
7497404: external alternative NAD(P)H-ubiquinone oxidoreductase B4, mitochondrial [K03885; EC 1.6.5.9]
7465563: NADH dehydrogenase (ubiquinone) Fe-S protein 4 [K03937]
7493604: NADH dehydrogenase (ubiquinone) Fe-S protein 4 [K03937]
7487782: NADH dehydrogenase (ubiquinone) Fe-S protein 5 [K03938]
7495250: NADH dehydrogenase (ubiquinone) Fe-S protein 5 [K03938]
18104197: NADH dehydrogenase (ubiquinone) Fe-S protein 6 [K03939]
7472493: NADH dehydrogenase (ubiquinone) 1 alpha subcomplex subunit 1 [K03945]
18094483: NADH dehydrogenase (ubiquinone) 1 alpha subcomplex subunit 2 [K03946]
7496509: NADH dehydrogenase (ubiquinone) 1 alpha subcomplex subunit 2 [K03946]
18106445: NADH dehydrogenase (ubiquinone) 1 alpha subcomplex subunit 5 [K03949]
7468351: NADH dehydrogenase (ubiquinone) 1 alpha subcomplex subunit 5 [K03949]
18094349: NADH dehydrogenase (ubiquinone) 1 alpha subcomplex subunit 6 [K03950]
7469092: NADH dehydrogenase (ubiquinone) 1 alpha subcomplex subunit 8 [K03952]
7498009: NADH dehydrogenase (ubiquinone) 1 alpha subcomplex subunit 8 [K03952]
7459537: NADH dehydrogenase (ubiquinone) 1 alpha subcomplex subunit 9 [K03953]
7464409: NADH dehydrogenase (ubiquinone) 1 alpha subcomplex subunit 9 [K03953]
18105031: NADH dehydrogenase (ubiquinone) 1 alpha/beta subcomplex 1, acyl-carrier protein [K03955]
7455216: NADH dehydrogenase (ubiquinone) 1 alpha/beta subcomplex 1, acyl-carrier protein [K03955]
7458475: NADH dehydrogenase (ubiquinone) 1 alpha/beta subcomplex 1, acyl-carrier protein [K03955]
7474079: NADH dehydrogenase (ubiquinone) 1 alpha/beta subcomplex 1, acyl-carrier protein [K03955]
7483788: NADH dehydrogenase (ubiquinone) 1 alpha/beta subcomplex 1, acyl-carrier protein [K03955]
7493915: NADH dehydrogenase (ubiquinone) 1 alpha/beta subcomplex 1, acyl-carrier protein [K03955]
7457835: NADH dehydrogenase (ubiquinone) 1 beta subcomplex subunit 7 [K03963]
7459082: NADH dehydrogenase (ubiquinone) 1 beta subcomplex subunit 7 [K03963]
7477841: NADH dehydrogenase (ubiquinone) 1 beta subcomplex subunit 9 [K03965]
7494296: NADH dehydrogenase (ubiquinone) 1 beta subcomplex subunit 9 [K03965]
18105713: NADH dehydrogenase (ubiquinone) 1 beta subcomplex subunit 10 [K03966]
7487075: NADH dehydrogenase (ubiquinone) 1 beta subcomplex subunit 10 [K03966]
7487876: GPI-anchor transamidase subunit GAA1 [K05289]
18108061: GPI-anchor transamidase subunit K [K05290]
7463427: GPI-anchor transamidase subunit T [K05292]
7479340: GPI-anchor transamidase subunit U [K05293]
112323893: cytochrome c [K08738]
7475768: cytochrome c [K08738]
18095888: photosystem II oxygen-evolving enhancer protein 3 [K08901]
7490773: photosystem II oxygen-evolving enhancer protein 3 [K08901]
7492927: photosystem II oxygen-evolving enhancer protein 3 [K08901]
7495298: photosystem II oxygen-evolving enhancer protein 3 [K08901]
7464661: photosystem II Psb27 protein [K08902]
7480713: photosystem II Psb27 protein [K08902]
7459542: photosystem II 13kDa protein [K08903]
18103568: photosystem I subunit V [K08905]
7457672: photosystem I subunit V [K08905]
18105957: cytochrome c6 [K08906]
7457873: light-harvesting complex I chlorophyll a/b binding protein 1 [K08907]
7458654: light-harvesting complex I chlorophyll a/b binding protein 1 [K08907]
18100311: light-harvesting complex I chlorophyll a/b binding protein 2 [K08908]
7482788: light-harvesting complex I chlorophyll a/b binding protein 2 [K08908]
7469352: light-harvesting complex I chlorophyll a/b binding protein 3 [K08909]
18105790: light-harvesting complex I chlorophyll a/b binding protein 4 [K08910]
18104896: light-harvesting complex I chlorophyll a/b binding protein 5 [K08911]
7471832: light-harvesting complex II chlorophyll a/b binding protein 1 [K08912]
7481433: light-harvesting complex II chlorophyll a/b binding protein 1 [K08912]
7493970: light-harvesting complex II chlorophyll a/b binding protein 1 [K08912]
7493971: light-harvesting complex II chlorophyll a/b binding protein 1 [K08912]
7455996: light-harvesting complex II chlorophyll a/b binding protein 2 [K08913]
7489858: light-harvesting complex II chlorophyll a/b binding protein 2 [K08913]
18095653: light-harvesting complex II chlorophyll a/b binding protein 3 [K08914]
7466067: light-harvesting complex II chlorophyll a/b binding protein 4 [K08915]
7487313: light-harvesting complex II chlorophyll a/b binding protein 4 [K08915]
7488015: light-harvesting complex II chlorophyll a/b binding protein 4 [K08915]
112325791: light-harvesting complex II chlorophyll a/b binding protein 5 [K08916]
7473011: light-harvesting complex II chlorophyll a/b binding protein 6 [K08917]
7480776: light-harvesting complex II chlorophyll a/b binding protein 6 [K08917]
18094295: delta(12)-acyl-lipid-desaturase isoform X1 [K10256; EC 1.14.19.6, 1.14.19.22]
7455763: delta(12)-fatty-acid desaturase FAD2 [K10256; EC 1.14.19.6, 1.14.19.22]
7479530: delta(12)-fatty-acid desaturase FAD2 isoform X2 [K10256; EC 1.14.19.6, 1.14.19.22]
7483979: delta(12)-fatty-acid desaturase FAD2 [K10256; EC 1.14.19.6, 1.14.19.22]
18108303: NADH dehydrogenase (ubiquinone) 1 alpha subcomplex subunit 12 [K11352]
7460535: NADH dehydrogenase (ubiquinone) 1 alpha subcomplex subunit 13 [K11353]
7481236: NADH dehydrogenase (ubiquinone) 1 alpha subcomplex subunit 13 [K11353]
7457192: light-harvesting complex II chlorophyll a/b binding protein 7 [K14172]
18098086: photosystem I subunit PsaO [K14332]
7478569: photosystem I subunit PsaO [K14332]
18104441: alpha-(1,4)-fucosyltransferase [K14412; EC 2.4.1.65]
7467417: alpha-(1,4)-fucosyltransferase [K14412; EC 2.4.1.65]
7460692: beta-1,3-galactosyltransferase GALT1 isoform X1 [K14413; EC 2.4.1.-]
7492936: beta-1,3-galactosyltransferase GALT1 [K14413; EC 2.4.1.-]
112324618: isoprenylcysteine alpha-carbonyl methylesterase ICME [K15889; EC 3.1.1.-]
7465202: membrane-bound O-acyltransferase GUP1_2 [K25162]

Modules complete in this genome:
Lysine biosynthesis, DAP aminotransferase pathway, aspartate => lysine (M00527)
Tocopherol/tocotorienol biosynthesis, homogentisate + phytyl/geranylgeranyl-PP => tocopherol/tocotorienol (M00112)
Jasmonic acid biosynthesis (M00113)
Valine/isoleucine biosynthesis, pyruvate => valine / 2-oxobutanoate => isoleucine (M00019)
Serine biosynthesis, glycerate-3P => serine (M00020)
Cysteine biosynthesis, serine => cysteine (M00021)
Shikimate pathway, phosphoenolpyruvate + erythrose-4P => chorismate (M00022)
Tryptophan biosynthesis, chorismate => tryptophan (M00023)
GABA (gamma-Aminobutyrate) shunt (M00027)
Riboflavin biosynthesis, plants and bacteria, GTP => riboflavin/FMN/FAD (M00125)
Tetrahydrofolate biosynthesis, GTP => THF (M00126)
Ethylene biosynthesis, methionine => ethylene (M00368)
C10-C20 isoprenoid biosynthesis, bacteria (M00364)
C10-C20 isoprenoid biosynthesis, plants (M00366)
Histidine biosynthesis, PRPP => histidine (M00026)
Ornithine biosynthesis, glutamate => ornithine (M00028)
Pyrimidine degradation, uracil => beta-alanine, thymine => 3-aminoisobutanoate (M00046)
De novo purine biosynthesis, PRPP + glutamine => IMP (M00048)
Adenine ribonucleotide biosynthesis, IMP => ADP,ATP (M00049)
Guanine ribonucleotide biosynthesis, IMP => GDP,GTP (M00050)
Pyrimidine ribonucleotide biosynthesis, UMP => UDP/UTP,CDP/CTP (M00052)
Inositol phosphate metabolism, Ins(1,3,4)P3 => phytate (M00132)
Polyamine biosynthesis, arginine => ornithine => putrescine (M00134)
Deoxyribonucleotide biosynthesis, ADP/GDP/CDP/UDP => dATP/dGTP/dCTP/dUTP (M00053)
Methionine salvage pathway (M00034)
Leucine degradation, leucine => acetoacetate + acetyl-CoA (M00036)
Tyrosine biosynthesis, chorismate => arogenate => tyrosine (M00040)
beta-Oxidation, acyl-CoA synthesis (M00086)
Flavanone biosynthesis, phenylalanine => naringenin (M00137)
Flavonoid biosynthesis, naringenin => pelargonidin (M00138)
N-glycan precursor biosynthesis (M00055)
Monolignol biosynthesis, phenylalanine/tyrosine => monolignol (M00039)
Tyrosine degradation, tyrosine => homogentisate (M00044)
Castasterone biosynthesis, plants, campesterol => castasterone (M00371)
NAD(P)H:quinone oxidoreductase, chloroplasts and cyanobacteria (M00145)
Citrate cycle, first carbon oxidation, oxaloacetate => 2-oxoglutarate (M00010)
Glyoxylate cycle (M00012)
Glycolysis, core module involving three-carbon compounds (M00002)
Gluconeogenesis, oxaloacetate => fructose-6P (M00003)
Pentose phosphate pathway (Pentose phosphate cycle) (M00004)
PRPP biosynthesis, ribose-5P => PRPP (M00005)
Pentose phosphate pathway, oxidative phase, glucose-6P => ribulose-5P (M00006)
Glycolysis (Embden-Meyerhof pathway), glucose => pyruvate (M00001)
Abscisic acid biosynthesis, plants, 9'-cis-neoxanthin/9-cis-violaxanthin => abscisic acid (M00372)
Ascorbate biosynthesis, plants, fructose-6P => ascorbate (M00114)
NAD biosynthesis, aspartate => quinolinate => NAD (M00115)
Glutathione biosynthesis, glutamate => glutathione (M00118)
Fatty acid elongation in endoplasmic reticulum (M00415)
Pentose phosphate pathway, non-oxidative phase, fructose-6P => ribose-5P (M00007)
Proline biosynthesis, glutamate => proline (M00015)
Methionine biosynthesis, aspartate => homoserine => methionine (M00017)
Threonine biosynthesis, aspartate => homoserine => threonine (M00018)
Heme biosynthesis, plants and bacteria, glutamate => heme (M00121)
Biotin biosynthesis, pimeloyl-ACP/CoA => biotin (M00123)
C5 isoprenoid biosynthesis, mevalonate pathway (M00095)
C5 isoprenoid biosynthesis, non-mevalonate pathway (M00096)
Lycopene biosynthesis, geranylgeranyl-PP => lycopene (M00097)
Acylglycerol degradation (M00098)
Sphingosine biosynthesis (M00099)
Sphingosine degradation (M00100)
C4-dicarboxylic acid cycle, phosphoenolpyruvate carboxykinase type (M00170)
C4-dicarboxylic acid cycle, NAD - malic enzyme type (M00171)
C4-dicarboxylic acid cycle, NADP - malic enzyme type (M00172)
UDP-Glc biosynthesis, Glc => UDP-Glc (M00549)
Betaine biosynthesis, choline => betaine (M00555)
Glycine cleavage system (M00621)
Assimilatory nitrate reduction, nitrate => ammonia (M00531)
Photorespiration (M00532)
N-glycosylation by oligosaccharyltransferase (M00072)
N-glycan precursor trimming (M00073)
Isoleucine biosynthesis, threonine => 2-oxobutanoate => isoleucine (M00570)
F-type ATPase, prokaryotes and chloroplasts (M00157)
Leucine biosynthesis, 2-oxoisovalerate => 2-oxoisocaproate (M00432)
Pectin degradation (M00081)
Fatty acid biosynthesis, initiation (M00082)
Fatty acid biosynthesis, elongation (M00083)
Photosystem II (M00161)
CAM (Crassulacean acid metabolism), dark (M00168)
Pyruvate oxidation, pyruvate => acetyl-CoA (M00307)
beta-Oxidation (M00087)
Triacylglycerol biosynthesis (M00089)
Phosphatidylethanolamine (PE) biosynthesis, ethanolamine => PE (M00092)
Ceramide biosynthesis (M00094)
Photosystem I (M00163)
Reductive pentose phosphate cycle (Calvin cycle) (M00165)
CAM (Crassulacean acid metabolism), light (M00169)
Arginine biosynthesis, ornithine => arginine (M00844)
Glycogen biosynthesis, glucose-1P => glycogen/starch (M00854)
Lipoic acid biosynthesis, plants and bacteria, octanoyl-ACP => dihydrolipoyl-E2/H (M00881)
Lipoic acid biosynthesis, eukaryotes, octanoyl-ACP => dihydrolipoyl-H (M00882)
Molybdenum cofactor biosynthesis, GTP => molybdenum cofactor (M00880)
UDP-GlcNAc biosynthesis, eukaryotes, Fru-6P => UDP-GlcNAc (M00892)
Phenylalanine biosynthesis, chorismate => arogenate => phenylalanine (M00910)
Pyrimidine deoxyribonucleotide biosynthesis, UDP => dTTP (M00938)
Gibberellin A12 biosynthesis, plants, GAPP => GA12 (M00927)
Proline degradation, proline => glutamate (M00970)
Proline metabolism (M00972)
Phytosterol biosynthesis, squalene 2,3-epoxide => campesterol/sitosterol (M00917)
Phylloquinone biosynthesis, chorismate (+ phytyl-PP) => phylloquinol (M00932)
Plastoquinone biosynthesis, homogentisate + solanesyl-PP => plastoquinol (M00933)
Pyridoxal phosphate biosynthesis, R5P + glyceraldehyde-3P + glutamine => pyridoxal-P (M00916)
Thiamine biosynthesis, plants, AIR (+ NAD+) => TMP/thiamine/TPP (M00897)
Thiamine salvage pathway, HMP/HET => TMP (M00899)
Gibberellin A4/A1 biosynthesis, plants, GA12/GA53 => GA4/GA1 (M00928)
UDP-L-Ara biosynthesis, L-Ala => UDP-L-Ala (M00998)
GDP-L-Fuc biosynthesis, GDP-Man => GDP-L-Fuc (M01016)
UDP-Xyl/L-Ara biosynthesis, UDP-Glc => UDP-Xyl => UDP-L-Ala (M00997)
Lutein biosynthesis, plants, lycopene => lutein (M01040)
UDP-GlcA/GalA biosynthesis, UDP-Glc => UDP-GlcA => UDP-GalA (M00999)
Sulfoquinovosyldiacylglycerol (SQDG) biosynthesis, glucose-1P => SQDG (M01048)
UDP-L-Rha biosynthesis, UDP-Glc => UDP-L-Rha (M01021)
UDP-GlcA biosynthesis, myo-inositol => GlcA => UDP-GlcA (M00994)
Xanthophyll cycle (M01046)
UDP-GlcNAc biosynthesis, GlcNAc => UDP-GlcNAc (M01003)
GDP-Man biosynthesis, Man => GDP-Man (M01015)
Assimilatory sulfate reduction, plants, sulfate => H2S (M00987)
Zeaxanthin biosynthesis, lycopene => beta-carotene => zeaxanthin (M01045)
GDP-L-Fuc biosynthesis, L-Fuc => GDP-L-Fuc (M01001)
GDP-Man biosynthesis, Fru-6P => GDP-Man (M01000)

Related pathways:
Glycolysis / Gluconeogenesis; Citrate cycle (TCA cycle); Pentose phosphate pathway; Pentose and glucuronate interconversions; Fructose and mannose metabolism; Galactose metabolism; Ascorbate and aldarate metabolism; Fatty acid biosynthesis; Fatty acid elongation; Fatty acid degradation; Cutin, suberine and wax biosynthesis; Steroid biosynthesis; Ubiquinone and other terpenoid-quinone biosynthesis; Oxidative phosphorylation; Photosynthesis; Photosynthesis - antenna proteins; Arginine biosynthesis; Purine metabolism; Caffeine metabolism; Pyrimidine metabolism; Alanine, aspartate and glutamate metabolism; Glycine, serine and threonine metabolism; Monobactam biosynthesis; Cysteine and methionine metabolism; Valine, leucine and isoleucine degradation; Valine, leucine and isoleucine biosynthesis; Lysine biosynthesis; Lysine degradation; Arginine and proline metabolism; Histidine metabolism; Tyrosine metabolism; Phenylalanine metabolism; Tryptophan metabolism; Phenylalanine, tyrosine and tryptophan biosynthesis; beta-Alanine metabolism; Taurine and hypotaurine metabolism; Phosphonate and phosphinate metabolism; Selenocompound metabolism; Cyanoamino acid metabolism; D-Amino acid metabolism; Glutathione metabolism; Starch and sucrose metabolism; N-Glycan biosynthesis; Other glycan degradation; Various types of N-glycan biosynthesis; Other types of O-glycan biosynthesis; Amino sugar and nucleotide sugar metabolism; Glycosaminoglycan degradation; Exopolysaccharide biosynthesis; Glycerolipid metabolism; Inositol phosphate metabolism; Glycosylphosphatidylinositol (GPI)-anchor biosynthesis; Glycerophospholipid metabolism; Ether lipid metabolism; Arachidonic acid metabolism; Linoleic acid metabolism; alpha-Linolenic acid metabolism; Sphingolipid metabolism; Glycosphingolipid biosynthesis - lacto and neolacto series; Glycosphingolipid biosynthesis - globo and isoglobo series; Glycosphingolipid biosynthesis - ganglio series; Pyruvate metabolism; Glyoxylate and dicarboxylate metabolism; Propanoate metabolism; Butanoate metabolism; C5-Branched dibasic acid metabolism; One carbon pool by folate; Carbon fixation by Calvin cycle; Thiamine metabolism; Riboflavin metabolism; Vitamin B6 metabolism; Nicotinate and nicotinamide metabolism; Pantothenate and CoA biosynthesis; Biotin metabolism; Lipoic acid metabolism; Folate biosynthesis; Porphyrin metabolism; Terpenoid backbone biosynthesis; Monoterpenoid biosynthesis; Diterpenoid biosynthesis; Brassinosteroid biosynthesis; Carotenoid biosynthesis; Zeatin biosynthesis; Sesquiterpenoid and triterpenoid biosynthesis; Nitrogen metabolism; Sulfur metabolism; Phenylpropanoid biosynthesis; Flavonoid biosynthesis; Anthocyanin biosynthesis; Isoflavonoid biosynthesis; Flavone and flavonol biosynthesis; Isoquinoline alkaloid biosynthesis; Tropane, piperidine and pyridine alkaloid biosynthesis; Betalain biosynthesis; Glucosinolate biosynthesis; Biosynthesis of various plant secondary metabolites; Biosynthesis of unsaturated fatty acids
